AGORA2 Escherichia coli PA11: Cholesterol metabolism
Organism: Escherichia coli PA11
4 reactions and 3 genes.

1. Dimethylallyltranstransferase, EC 2.5.1.1
   Dimethylallyl diphosphate + Isopentenyl diphosphate -> Geranyl diphosphate + Diphosphate  (cytosol)
   Genes: unknown gene and BB94_RS05955 and BB94_RS20650 and unknown gene

2. Geranyltranstransferase, EC 2.5.1.10
   Geranyl diphosphate + Isopentenyl diphosphate -> Farnesyl diphosphate + Diphosphate  (cytosol)
   Genes: unknown gene and BB94_RS20650 and unknown gene and BB94_RS05955

3. Farnesyltranstransferase, EC 2.5.1.29
   Farnesyl diphosphate + Isopentenyl diphosphate -> 2-trans,6-trans,10-trans-geranylgeranyl diphosphate(3-) + Diphosphate  (cytosol)
   Genes: BB94_RS05955

4. Farnesyltranstransferase (Trans, Trans, Cis-Geranylgeranyl Diphosphate-Generating), EC 2.5.1.-
   Farnesyl diphosphate + Isopentenyl diphosphate -> Diphosphate + trans,trans,cis-Geranylgeranyl diphosphate  (cytosol)
   Genes: BB94_RS21980

Genes: BB94_RS05955, BB94_RS20650, BB94_RS21980